Terpenoid backbone biosynthesis in Tetrapisispora blattae (strain ATCC 34711 / CBS 6284 / DSM 70876 / NBRC 10599 / NRRL Y-10934 / UCD 77-7)
Subsystem of Path2Models BMID000000142127, a genome-scale metabolic model of Tetrapisispora blattae (strain ATCC 34711 / CBS 6284 / DSM 70876 / NBRC 10599 / NRRL Y-10934 / UCD 77-7). It holds 17 reactions and 17 genes.
The model assigns no subsystems; reactions are grouped by the KEGG pathway of their KEGG reaction, so a group may be only a fragment of its pathway. Arrows are two-way because the pipeline did not curate directions.

reaction | equation | compartment | EC | gene rule | PMID
MNXR2982_i: acetyl-CoA:acetoacetyl-CoA C-acetyltransferase (thioester-hydrolysing, carboxymethyl-forming) | H(+) + CoA + (3S)-3-hydroxy-3-methylglutaryl-CoA(5-) <=> acetoacetyl-CoA(4-) + H2O + acetyl-CoA(4-) | intracellular | 2.3.3.10, 4.1.3.5 | ERG13 | -
MNXR341_i: Acetyl-CoA:acetyl-CoA C-acetyltransferase | CoA + acetoacetyl-CoA(4-) <=> 2 acetyl-CoA(4-) | intracellular | 2.3.1.16, 2.3.1.9 | ERG10 | -
MNXR2981_i: (R)-Mevalonate:NADP+ oxidoreductase (CoA acylating) | 2 H(+) + (3S)-3-hydroxy-3-methylglutaryl-CoA(5-) + 2 NADPH <=> CoA + (R)-mevalonate + 2 NADP(+) | intracellular | 1.1.1.34 | TBLA0E04740 | -
MNXR3507_i: ATP:(R)-mevalonate 5-phosphotransferase | H(+) + (R)-5-phosphonatomevalonate(3-) + ADP <=> ATP + (R)-mevalonate | intracellular | 2.7.1.36 | ERG12 | -
MNXR14942_i: (R)-Mevalonate:NAD+ oxidoreductase (CoA-acetylating) | 2 H(+) + 2 NADH(2-) + (3S)-3-hydroxy-3-methylglutaryl-CoA(5-) <=> CoA + (R)-mevalonate + 2 NAD(+) | intracellular | 1.1.1.88 | TBLA0E04740 | -
MNXR55657_i: Isopentenyl-diphosphate delta3-delta2-isomerase | Dimethylallyl diphosphate <=> Isopentenyl diphosphate | intracellular | 5.3.3.2 | IDI1 | -
MNXR55296_i: ATP:(R)-5-diphosphomevalonate carboxy-lyase (adding ATP; isopentenyl-diphosphate-forming) | H(+) + CO(2) + ADP + Isopentenyl diphosphate + phosphate <=> ATP + (R)-Mevalonate-5-diphosphate | intracellular | 4.1.1.33 | MVD1 | -
MNXR55839_i: ATP:(R)-5-phosphomevalonate phosphotransferase | (R)-Mevalonate-5-diphosphate + ADP <=> H(+) + ATP + (R)-5-phosphonatomevalonate(3-) | intracellular | 2.7.4.2 | ERG8 | -
MNXR55238_i: GPPSYN-RXN | Dimethylallyl diphosphate + Isopentenyl diphosphate <=> Geranyl diphosphate + diphosphate(3-) | intracellular | 2.5.1.1, 2.5.1.10, 2.5.1.29 | BTS1 or ERG20 | -
MNXR55607_i: Geranyl-diphosphate:isopentenyl-diphosphate geranyltrans-transferase | Geranyl diphosphate + Isopentenyl diphosphate <=> diphosphate(3-) + Farnesyl diphosphate | intracellular | 2.5.1.1, 2.5.1.10, 2.5.1.29 | BTS1 or ERG20 | -
MNXR55435_i: trans,trans-Farnesyl-diphosphate:isopentenyl-diphosphate farnesyltranstransferase | Farnesyl diphosphate + Isopentenyl diphosphate <=> diphosphate(3-) + Geranylgeranyl diphosphate | intracellular | 2.5.1.29 | BTS1 | -
MNXR57405_i: geranylgeranyl-diphosphate:isopentenyl-diphosphate transferase (adding 2 isopentenyl units) | Geranylgeranyl diphosphate + 2 Isopentenyl diphosphate <=> all-trans-Hexaprenyl diphosphate + 2 diphosphate(3-) | intracellular | 2.5.1.82 | COQ1 | -
MNXR57406_i: (2E,6E)-farnesyl-diphosphate:isopentenyl-diphosphate farnesyltranstransferase (adding 3 isopentenyl units) | Farnesyl diphosphate + 3 Isopentenyl diphosphate <=> all-trans-Hexaprenyl diphosphate + 3 diphosphate(3-) | intracellular | 2.5.1.83 | COQ1 | -
MNXR59880_i: (2E,6E)-farnesyl-diphosphate:isopentenyl-diphosphate cistransferase (adding 10-55 isopentenyl units) | Farnesyl diphosphate + Isopentenyl diphosphate <=> diphosphate(3-) + Dehydrodolichol diphosphate | intracellular | 2.5.1.87 | SRT1 or RER2 | -
MNXR61242_i: farnesyl-diphosphate:protein-cysteine farnesyltransferase | Farnesyl diphosphate + Protein-cysteine <=> diphosphate(3-) + S-Farnesyl protein | intracellular | 2.5.1.58 | RAM2 or RAM1 | -
MNXR61243_i: CAAX protease | H2O + S-Farnesyl protein <=> a peptide + Protein C-terminal S-farnesyl-L-cysteine | intracellular | 3.4.22.-, 3.4.24.84 | RCE1 or STE24 | -
MNXR36048_i: S-Adenosyl-L-methionine:protein-C-terminal-S-farnesyl-L-cysteine O-methyltransferase | S-adenosyl-L-homocysteine + Protein C-terminal S-farnesyl-L-cysteine methyl ester <=> S-adenosyl-L-methionine + Protein C-terminal S-farnesyl-L-cysteine | intracellular | 2.1.1.100 | STE14 | -

Genes: ERG10, ERG13, ERG12, TBLA0E04740, IDI1, MVD1, ERG8, BTS1, ERG20, SRT1, RER2, COQ1, RAM2, RAM1, RCE1, STE24, STE14